2702.528 (emmamglass/bacterialvaginosis_interactions): Selenocompound metabolism
Organism: Gardnerella vaginalis
7 reactions and 20 genes.
The model file names no subsystems; reactions are grouped by the subsystem or pathway that their identifiers have in BiGG, VMH, KEGG or MetaCyc, so a group may be only a fragment of its pathway.
Gene identifiers with a prefix, such as cte:CT1512, appear to be sequence matches in KEGG and can belong to other species.

reaction | equation | compartment | EC | gene rule | PMID
Hydrogen selenide:NADP+ oxidoreductase | Selenite + 3 NADPH + 4 H+ <-> Selenide + 3 H2O + 3 NADP | cytosol | 1.8.1.-, 1.8.1.9 | cte:CT1512 or lrr:N134_01965 or rha:RHA1_ro08878 or lrt:LRI_0841 or mcht:MCHIJ_41150 or tto:Thethe_00299 | -
Selenide,Water Dikinase | H2O + ATP + Selenide <-> Selenophosphate + Phosphate + AMP + H+ | cytosol | 2.7.9.3 | abo:ABO_1725 | -
methaneselenol:NADP+ oxidoreductase | Methylselenic acid + 2 NADPH + 3 H+ <-> Methaneselenol + 2 H2O + 2 NADP | cytosol | 1.8.1.9 | cte:CT1512 or lrr:N134_01965 or rha:RHA1_ro08878 or lrt:LRI_0841 or mcht:MCHIJ_41150 or tto:Thethe_00299 | -
ATP:selenate adenylyltransferase | Selenate + ATP <-> PPi + Adenylylselenate | cytosol | 2.7.7.4 | rpa:RPA0753 or dvn:HQ394_03370 or aol:S58_11700 or fer:FNB15_04195 or rpc:RPC_4017 or bcee:V568_102001 or hhl:Halha_2370 | -
O-phosphorylhomoserine phosphate-lyase (adding selenocysteine) | O-Phosphorylhomoserine + Selenocysteine <-> Phosphate + Selenocystathionine | cytosol | 2.5.1.48 | lor:AYI71_14770 | -
Selenocystathionine L-homocysteine-lyase (deaminating) | Selenocystathionine + H2O <-> NH3 + Pyruvate + Selenohomocysteine | cytosol | 4.4.1.8 | lre:Lreu_1912 or lre:Lreu_0293 or lff:LBFF_0855 | -
5-methyltetrahydropteroyltri-L-glutamate:L-selenohomocysteine Se-methyltransferase | Selenohomocysteine + 5-Methyltetrahydropteroyltri-L-glutamate <-> Selenomethionine + Tetrahydropteroyltri-L-glutamate | cytosol | 2.1.1.13, 2.1.1.14 | lgn:ABM34_06415 or lff:LBFF_0396 | -